Pathway: Quorum sensing - Ehrlichia chaffeensis West Paces
KEGG pathway echp02024
Organism: Ehrlichia chaffeensis West Paces (Prokaryotes > Bacteria > Alphaproteobacteria > Ehrlichia)
Derived from the reference map by orthology, which does not show that the pathway is active here.
Class: Cellular Processes > Cellular community - prokaryotes

Quorum sensing (QS) is a regulatory system that allows bacteria to share information about cell density and adjust gene expression accordingly. All QS bacteria produce and release chemical signal molecules called autoinducers (AIs) that increase in concentration as a function of cell density. The most commonly studied AIs belong to one of the following three categories: acylated homoserine lactones, also referred to as AI-1, used by Gram-negative bacteria; peptide signals, used by Gram-positive bacteria; and AI-2, used by both Gram-negative and Gram-positive bacteria. QS can be divided into at least 4 steps: production of AIs by the bacterial cell; release of AIs, either actively or passively, into the surrounding environment; recognition of AIs by specific receptors; and leading to changes in gene regulation once they exceed a threshold concentration. The processes controlled by QS include virulence, competence, conjugation, antibiotic production, motility, sporulation, and biofilm formation.

## Genes
- ECHWP_1006: GTP cyclohydrolase II family protein [K01497; EC 3.5.4.25]
- ribD (ECHWP_0899): riboflavin biosynthesis protein RibD [K11752; EC 3.5.4.26, 1.1.1.193]
- yidC (ECHWP_0688): membrane protein insertase, YidC/Oxa1 family [K03217]
- secE (ECHWP_0839): preprotein translocase, SecE subunit [K03073]
- secG (ECHWP_0896): preprotein translocase, SecG subunit [K03075]
- secY (ECHWP_0363): preprotein translocase, SecY subunit [K03076]
- yajC (ECHWP_0150): preprotein translocase, YajC subunit [K03210]
- secA (ECHWP_0038): preprotein translocase, SecA subunit [K03070; EC 7.4.2.8]
- ftsY (ECHWP_0069): signal recognition particle-docking protein FtsY [K03110]
- secB (ECHWP_0194): protein-export chaperone SecB [K03071]
- ffh (ECHWP_0406): signal recognition particle protein [K03106; EC 3.6.5.4]
